A KEGG organism pathway
Organism: Corynebacterium ulcerans BR-AD22 (Prokaryotes > Bacteria > Actinomycetota > Corynebacterium)
Projected from a reference pathway through KEGG orthologs, so not all of it need apply to this organism.

Reaction sequence 1:
1) Acetyl-CoA <=> Acetyl phosphate. Acetyl-CoA + Orthophosphate <=> CoA + Acetyl phosphate (R00230, EC 2.3.1.8). Catalysed by phosphate acetyltransferase: pta (CULC22_02066).
2) Acetyl phosphate <=> Acetate. ATP + Acetate <=> ADP + Acetyl phosphate (R00315, EC 2.7.2.1). Catalysed by acetate kinase: ack (CULC22_02065).

Further reactions:
  L-Alanine <=> Pyruvate. L-Alanine + NAD+ + H2O <=> Pyruvate + Ammonia + NADH + H+ (R00396, EC 1.4.1.1). Catalysed by alanine dehydrogenase: ald (CULC22_01458).

Compounds on the reference map, across all species:
Pyruvate; Acetyl-CoA; L-Glutamate; 2-Oxoglutarate; Acetate; L-Alanine; Acetaldehyde; Sulfite; L-Cysteine; Acetyl phosphate; Taurine; L-Cysteate; Hypotaurine; Sulfoacetaldehyde; 3-Sulfino-L-alanine; Cysteamine; Taurocyamine; N-Phosphotaurocyamine; Taurocholate; 2-Hydroxyethanesulfonate; 5-L-Glutamyl-taurine; Aminoacetaldehyde; Sulfoacetate; Sulfoacetyl-CoA

Name of this pathway: Taurine and hypotaurine metabolism - Corynebacterium ulcerans BR-AD22
KEGG pathway cul00430
Class: Metabolism > Metabolism of other amino acids

Modules complete in this genome:
  Phosphate acetyltransferase-acetate kinase pathway, acetyl-CoA => acetate (M00579)

Related pathways:
  Cysteine and methionine metabolism; Cyanoamino acid metabolism; Glutathione metabolism; Pyruvate metabolism; Sulfur metabolism
